32022.895 (emmamglass/PATHGENN): Phenylalanine, tyrosine and tryptophan biosynthesis
Organism: Campylobacter jejuni subsp. jejuni
18 reactions and 21 genes.
The model file names no subsystems; reactions are grouped by the subsystem or pathway that their identifiers have in BiGG, VMH, KEGG or MetaCyc, so a group may be only a fragment of its pathway.
Gene identifiers with a prefix, such as cjj:CJJ81176_0739, appear to be sequence matches in KEGG and can belong to other species.

reaction | equation | compartment | EC | gene rule | PMID
Dahpsyn-Rxn.N | Phosphoenolpyruvate + D-Erythrose4-phosphate + H2O -> DAHP + Phosphate | cytosol | 2.5.1.54, 4.1.2.15 | cjj:CJJ81176_0739 | -
3-Dehydroquinate-Synthase-Rxn.D | DAHP -> Phosphate + 5-Dehydroquinate | cytosol | 4.2.3.4 | cjz:M635_00505 | -
3-DEHYDROQUINATE-DEHYDRATASE-RXN | 5-Dehydroquinate <-> 3-Dehydroshikimate + H2O | cytosol | 4.2.1.10 | cje:Cj0066c | -
Shikimate 5-Dehydrogenase | NADP + Shikimate <-> NADPH + H+ + 3-Dehydroshikimate | cytosol | 1.1.1.25, 1.1.1.282 | cje:Cj0405 | -
L-Arogenate hydro-lyase (decarboxylating) | Pretyrosine + H+ -> L-Phenylalanine + H2O + CO2 | cytosol | 4.2.1.51, 4.2.1.91 | pub:SAR11_1068 or ftl:FTL_0187 or peg:E5R92_00700 or cjs:CJS3_0302 or ror:RORB6_24320 | -
ATP:shikimate 3-phosphotransferase | Shikimate + ATP <-> 3-phosphoshikimate + ADP + H+ | cytosol | 2.7.1.71 | cji:CJSA_0360 | -
3-Phosphoshikimate 1-Carboxyvinyltransferase | Phosphoenolpyruvate + 3-phosphoshikimate -> Phosphate + 5-O--1-Carboxyvinyl-3-phosphoshikimate | cytosol | 2.5.1.19 | cje:Cj0895c | -
Chorismate Synthase | 5-O--1-Carboxyvinyl-3-phosphoshikimate -> Phosphate + Chorismate | cytosol | 4.2.3.5 | cjj:CJJ81176_1625 | -
ANS | L-Glutamine + Chorismate -> Pyruvate + L-Glutamate + H+ + Anthranilate | cytosol | 4.1.3.27 | fgu:SD28_04440 or cjq:UC78_0334 or cjn:ICDCCJ07001_315 | -
ANPRT | Anthranilate + PRPP -> N-5-phosphoribosyl-anthranilate + PPi + H+ | cytosol | 2.4.2.18 | daa:AKL17_1428 or cjq:UC78_0334 | -
Pra Isomerase | N-5-phosphoribosyl-anthranilate <-> 1-(2-carboxyphenylamino)-1-deoxyribulose 5-phosphate | cytosol | 5.3.1.24 | cje:Cj0347 | -
1-(2-Carboxyphenylamino)-1-deoxy-D-ribulose-5-phosphate | H+ + 1-(2-carboxyphenylamino)-1-deoxyribulose 5-phosphate -> H2O + CO2 + Indoleglycerol phosphate | cytosol | 4.1.1.48 | cjj:CJJ81176_0519 | -
(1S,2R)-1-C-(Indol-3-Yl)Glycerol 3-Phosphate D-Glyceraldehyde-3-Phosphate-Lyase | Indoleglycerol phosphate <-> indol + Glyceraldehyde3-phosphate | cytosol | 4.1.2.8, 4.2.1.20 | cjp:A911_01685 or cje:Cj0349 | -
L-Serine hydro-lyase (adding indoleglycerol-phosphate) | L-Serine + indol -> L-Tryptophan + H2O | cytosol | 4.2.1.122, 4.2.1.20 | cjp:A911_01685 or cje:Cj0349 | -
Chorismate Pyruvate-Lyase (Amino-Accepting; Anthranilate-Forming) | NH3 + Chorismate -> H2O + Pyruvate + H+ + Anthranilate | cytosol | 4.1.3.27 | fgu:SD28_04440 or cjq:UC78_0334 or cjn:ICDCCJ07001_315 | -
Chorismate Mutase | Chorismate -> Prephenate | cytosol | 5.4.99.5 | cjs:CJS3_0302 | -
Prephenate Dehydratase | Prephenate + H+ -> Phenylpyruvate + H2O + CO2 | cytosol | 4.2.1.51, 4.2.1.91 | pub:SAR11_1068 or ftl:FTL_0187 or peg:E5R92_00700 or cjs:CJS3_0302 or ror:RORB6_24320 | -
Prephenate Dehydrogenase | NAD + Prephenate -> NADH + CO2 + p-hydroxyphenylpyruvate | cytosol | 1.3.1.12 | cju:C8J_0123 | -